AGORA2 Streptococcus parasanguinis ATCC 15912: Propanoate metabolism
Organism: Streptococcus parasanguinis ATCC 15912
8 reactions and 9 genes.

- 2-Hydroxybutyrate + NAD+ ⇌ 2-Oxobutanoate + H+ + NADH in the cytosol. 2-Hydroxybutyrate:NAD+ Oxidoreductase (EC 1.1.1.27), encoded by HMPREF0833_RS02245 or HMPREF0833_RS00645 or HMPREF0833_RS00645 or HMPREF0833_RS02245.
- 2-Oxobutanoate + CoA → Formate + Propanoyl-CoA in the cytosol. 2-Oxobutanoate formate lyase (EC 2.3.1.54), encoded by pflB or HMPREF0833_RS08605.
- phosphate + Propanoyl-CoA → CoA + Propanoyl phosphate in the cytosol. Phosphate acetyltransferase (EC 2.3.1.8), encoded by pta or pta.
- ADP + Propanoyl phosphate ⇌ ATP + Propionate in the cytosol. Propionate kinase (EC 2.7.2.1), encoded by HMPREF0833_RS08335 or HMPREF0833_RS08335.
- (S)-methylmalonyl-CoA(5-) + Pyruvate ⇌ Oxaloacetate + Propanoyl-CoA in the cytosol. S 2 Methyl 3 oxopropanoyl CoA pyruvate carboxyltransferase, encoded by HMPREF0833_RS03080 or HMPREF0833_RS03080.
- Malonyl-CoA + Pyruvate ⇌ Acetyl-CoA + Oxaloacetate in the cytosol. Malonyl CoA pyruvate carboxytransferase, encoded by HMPREF0833_RS03080 or HMPREF0833_RS03080.
- ATP + H+ + Isobutyrate, 2-Methylpropanoate ⇌ 2-Methylpropanoyl phosphate + ADP in the cytosol. ATP:branched-chain-fatty-acid 1-phosphotransferase, encoded by HMPREF0833_RS09740.
- CoA + 3-oxopropanoate + NADP+ ⇌ H+ + Malonyl-CoA + NADPH in the cytosol. 3-Oxopropanoate:NADP+ oxidoreductase (decarboxylating, CoA-acetylating), encoded by HMPREF0833_RS02680 or HMPREF0833_RS02680.

Genes: HMPREF0833_RS02245, HMPREF0833_RS00645, HMPREF0833_RS09740, HMPREF0833_RS03080, HMPREF0833_RS02680, pflB, HMPREF0833_RS08605, HMPREF0833_RS08335, pta